Nitrogen metabolism in Staphylococcus hominis
Subsystem of 1290.0 (lanl/friendlyNets), a genome-scale metabolic model of Staphylococcus hominis. It holds 3 reactions and 2 genes.
The model file names no subsystems; reactions are grouped by the subsystem or pathway that their identifiers have in BiGG, VMH, KEGG or MetaCyc, so a group may be only a fragment of its pathway.

1. ammonium-hydroxide:NADP+ oxidoreductase (rxn00568_c0), EC 1.6.6.-, 1.7.1.15, 1.7.1.4
   3 NADH + 5 H+ + Nitrite -> 2 H2O + 3 NAD + NH3  (cytosol)
   Genes: QKW66488.1 and QKW66489.1

2. Nitrite reductase (NAD(P)H) (rxn00569_c0), EC 1.7.1.4
   3 NADPH + 5 H+ + Nitrite -> 2 H2O + 3 NADP + NH3  (cytosol)
   Genes: QKW66488.1 or QKW66489.1

3. carbamate hydro-lyase (rxn05064_c0), EC 3.5.1.110, 4.2.1.104
   Carbamate + 2 H+ -> CO2 + NH3  (cytosol)